One subsystem of 495.31 (emmamglass/PATHGENN), a genome-scale metabolic model of Neisseria elongata: 22 reactions and 23 genes.
The model file names no subsystems; reactions are grouped by the subsystem or pathway that their identifiers have in BiGG, VMH, KEGG or MetaCyc, so a group may be only a fragment of its pathway.
Identifiers like nel:NELON_01935 are KEGG genes, often of other species, which seem to stand in for this genome's matching genes.

reaction | equation | compartment | EC | gene rule | PMID
ATP:L-homoserine O-phosphotransferase | L-Homoserine + ATP -> O-Phospho-L-homoserine + ADP + H+ | cytosol | 2.7.1.39 | nel:NELON_01935 | -
O-Phospho-L-homoserine phospho-lyase (adding water) | H2O + O-Phospho-L-homoserine -> Phosphate + L-Threonine | cytosol | 4.2.3.1, 4.2.99.2 | nel:NELON_08190 | -
L-serine dehydratase | L-Threonine -> NH3 + 2-Oxobutyrate | cytosol | 4.3.1.19 | nel:NELON_07955 | -
R09800 | Ectoine + H2O <-> (2S)-2-acetamido-4-aminobutanoate | cytosol | 3.5.4.44 | mesw:A9K65_031015 | -
N2-acetyl-L-2,4-diaminobutanoate amidohydrolase | (2S)-2-acetamido-4-aminobutanoate + H2O <-> Acetate + L-2,4-Diaminobutyrate | cytosol | 3.5.1.-, 3.5.1.125 | daa:AKL17_0185 | -
Phosphoglycerate Dehydrogenase | 3-Phosphoglycerate + NAD <-> 3-Phosphonooxypyruvate + NADH + H+ | cytosol | 1.1.1.95 | daq:DAQ1742_03345 | -
3Php Transaminase | 2-Oxoglutarate + phosphoserine <-> L-Glutamate + 3-Phosphonooxypyruvate | cytosol | 2.6.1.52 | nel:NELON_02710 | -
Glycine Transaminase | L-Glutamate + Glyoxalate <-> 2-Oxoglutarate + Glycine | cytosol | 2.6.1.4, 2.6.1.44 | ajs:Ajs_0422 | -
5,10-Methylenetetrahydrofolate:glycine hydroxymethyltransferase | L-Serine + Tetrahydrofolate <-> H2O + Glycine + 5-10-Methylenetetrahydrofolate | cytosol | 2.1.2.1 | nel:NELON_09740 | -
Serine--Glyoxylate Aminotransferase | Glyoxalate + L-Serine <-> Glycine + Hydroxypyruvate | cytosol | 2.6.1.45 | ajs:Ajs_0422 | -
D-Glycerate Dehydrogenase | NAD + Glycerate <-> Hydroxypyruvate + NADH + H+ | cytosol | 1.1.1.26, 1.1.1.29, 1.1.1.81 | nel:NELON_11255 | -
Serine--Pyruvate Aminotransferase | Pyruvate + L-Serine <-> L-Alanine + Hydroxypyruvate | cytosol | 2.6.1.51 | ajs:Ajs_0422 | -
S-Aminomethyldihydrolipoylprotein:(6S)-Tetrahydrofolate Aminomethyltransferase (Ammonia-Forming) | S-Aminomethyldihydrolipoylprotein + Tetrahydrofolate <-> NH3 + 5-10-Methylenetetrahydrofolate + Dihydrolipolprotein | cytosol | 2.1.2.10 | age:AA314_08926 | -
dihydrolipoylprotein:NAD+ oxidoreductase | Dihydrolipolprotein + NAD <-> Lipoylprotein + NADH + H+ | cytosol | 1.8.1.4 | nmj:NM96_06930 or nel:NELON_06435 or nel:NELON_03260 | -
Homoserine Dehydrogenase | NAD + L-Homoserine <-> NADH + H+ + L-Aspartate4-semialdehyde | cytosol | 1.1.1.3 | nel:NELON_04730 | -
Aspartate-Semialdehyde Dehydrogenase | 4-Phospho-L-aspartate + NADPH + H+ <-> L-Aspartate4-semialdehyde + NADP + Phosphate | cytosol | 1.2.1.11 | nel:NELON_10970 or kci:CKCE_0405 | -
Homoserine Dehydrogenase | NADP + L-Homoserine <-> NADPH + H+ + L-Aspartate4-semialdehyde | cytosol | 1.1.1.3 | nel:NELON_04730 | -
L-O-Phosphoserine phosphohydrolase | phosphoserine + H2O -> Phosphate + L-Serine | cytosol | 3.1.3.3 | fpl:Ferp_0598 or nel:NELON_04115 | -
Cdp-Diacylglycerol:L-Serine 3-Phosphatidyltransferase | L-Serine + CDP-diacylglycerol <-> CMP + ps_BS + H+ | cytosol | 2.7.8.8 | nel:NELON_07045 | -
Tryptophan Synthase | L-Serine + Indoleglycerol phosphate <-> H2O + L-Tryptophan + Glyceraldehyde3-phosphate | cytosol | 4.2.1.20 | nsi:A6J88_13665 or nel:NELON_06770 | -
L-Serine Ammonia-Lyase | L-Serine -> NH3 + Pyruvate | cytosol | 4.2.1.13, 4.3.1.17, 4.3.1.19 | nel:NELON_07955 | -
Aspartate Kinase | ATP + L-Aspartate <-> ADP + 4-Phospho-L-aspartate | cytosol | 2.7.2.4 | nel:NELON_02785 | -

Subsystem: Glycine, serine and threonine metabolism